Steroid biosynthesis in an organism or community that the file does not name
Subsystem of BR_RA (itsamit/BovineGut), a genome-scale metabolic model of an organism or community that the file does not name. It holds 7 reactions and 1 gene.
The model file names no subsystems; reactions are grouped by the subsystem or pathway that their identifiers have in BiGG, VMH, KEGG or MetaCyc, so a group may be only a fragment of its pathway.

reaction | equation | compartment | EC | gene rule | PMID
rxn07312 | Cycloartenol + S-Adenosyl-L-methionine <-> 24-Methylenecycloartanol + S-Adenosyl-homocysteine + H+ | c0br | 2.1.1.41 | fig|6666666.1104739.peg.877 | -
S-Adenosyl-L-methionine:zymosterol C-methyltransferase | Zymosterol + S-Adenosyl-L-methionine <-> Fecosterol + S-Adenosyl-homocysteine + H+ | c0br | 2.1.1.41 | fig|6666666.1104739.peg.877 | -
(S)-2,3-Epoxysqualene mutase (cyclizing, lanosterol-forming) | Lanosterol <-> Squalene 2,3-oxide | c0br | 5.4.99.7 | unknown gene | -
Farnesyl-diphosphate:farnesyl-diphosphate farnesyltransferase | 2 Farnesyldiphosphate -> Presqualene diphosphate + PPi + H+ | c0br | 2.5.1.-, 2.5.1.103, 2.5.1.21 | - | -
presqualene-diphosphate diphosphate-lyase (reducing, squalene-forming) | NADPH + Presqualene diphosphate -> NADP + PPi + Supraene | c0br | 1.3.1.96, 2.5.1.21 | - | -
squalene,NADPH:oxygen oxidoreductase (2,3-epoxidizing) | Reduced flavoprotein + O2 + H+ + Supraene -> Oxidized flavoprotein + H2O + Squalene 2,3-oxide | c0br | 1.14.13.132, 1.14.99.7 | - | -
(S)-2,3-Epoxysqualene mutase (cyclizing, lanosterol-forming) | Lanosterol -> Squalene 2,3-oxide | c0ra | 5.4.99.7 | unknown gene | -